Pentose phosphate pathway in Helicobacter pylori 26695
Subsystem of Helicobacter pylori 26695 SEED model (ModelSEED/ProjectNotebooks), a genome-scale metabolic model of Helicobacter pylori 26695. It holds 11 reactions and 9 genes.
The model file names no subsystems; reactions are grouped by the subsystem or pathway that their identifiers have in BiGG, VMH, KEGG or MetaCyc, so a group may be only a fragment of its pathway.

1. D-Ribose 1,5-phosphomutase (rxn00778), EC 5.4.2.2
   Ribose 1-phosphate <-> ribose-5-phosphate  (cytosol)
   Genes: peg.1166

2. Sedoheptulose-7-phosphate:D-glyceraldehyde-3-phosphate (rxn01200), EC 2.2.1.1
   Glyceraldehyde3-phosphate + Sedoheptulose7-phosphate <-> ribose-5-phosphate + D-Xylulose5-phosphate  (cytosol)
   Genes: peg.1075

3. D-Ribose-5-phosphate ketol-isomerase (rxn00777), EC 5.3.1.6
   ribose-5-phosphate <-> D-Ribulose5-phosphate  (cytosol)
   Genes: peg.567

4. D-Ribulose-5-phosphate 3-epimerase (rxn01116), EC 5.1.3.1
   D-Ribulose5-phosphate <-> D-Xylulose5-phosphate  (cytosol)
   Genes: peg.1373

5. ATP:D-ribose-5-phosphate pyrophosphotransferase (rxn00770), EC 2.7.6.1
   ATP + ribose-5-phosphate <-> AMP + PRPP  (cytosol)
   Genes: peg.734

6. 2-Deoxy-D-ribose 1-phosphate 1,5-phosphomutase (rxn01986), EC 5.4.2.7
   deoxyribose-1-phosphate <-> deoxyribose-5-phosphate  (cytosol)
   Genes: peg.1166

7. 6-Phospho-D-glucono-1,5-lactone lactonohydrolase (rxn01476), EC 3.1.1.31
   H2O + 6-phospho-D-glucono-1-5-lactone -> H+ + 6-Phospho-D-gluconate  (cytosol)
   Genes: peg.1089

8. 6-Phospho-D-gluconate hydro-lyase (rxn01477), EC 4.2.1.12
   6-Phospho-D-gluconate -> H2O + 2-Keto-3-deoxy-6-phosphogluconate  (cytosol)
   Genes: peg.1087

9. 2-dehydro-3-deoxy-D-gluconate-6-phosphate (rxn03884), EC 4.1.2.14
   2-Keto-3-deoxy-6-phosphogluconate -> Pyruvate + Glyceraldehyde3-phosphate  (cytosol)
   Genes: peg.1086

10. Sedoheptulose-7-phosphate:D-glyceraldehyde-3-phosphate (rxn01333), EC 2.2.1.2
   Glyceraldehyde3-phosphate + Sedoheptulose7-phosphate <-> D-fructose-6-phosphate + D-Erythrose4-phosphate  (cytosol)
   Genes: peg.1482

11. 6-Phospho-D-gluconate:NADP+ 2-oxidoreductase (decarboxylating) (rxn01115), EC 1.1.1.44
   NADP + 6-Phospho-D-gluconate -> NADPH + CO2 + D-Ribulose5-phosphate  (cytosol)
   Genes: unknown gene